One subsystem of Neisseria_meningitidis_MC58_SEED_model (yw595/SEED), a genome-scale metabolic model of Neisseria meningitidis MC58: 13 reactions and 13 genes.

1. (R)-3-Hydroxytetradecanoly-[acyl-carrier-protein]:UDP-N-acetyl-, EC 2.3.1.129
   UDP-N-acetylglucosamine + HMA => UDP-3-O-(beta-hydroxymyristoyl)-N-acetylglucosamine + ACP  (cytosol)
   Genes: peg.170

2. UDP-3-O-acetylglucosamine deacetylase, EC 3.5.1.-
   H2O + UDP-3-O-(beta-hydroxymyristoyl)-N-acetylglucosamine <=> Acetate + UDP-3-O-(beta-hydroxymyristoyl)-D-glucosamine  (cytosol)
   Genes: peg.17

3. UDP-3-O-(3-hydroxymyristoyl)glucosamine acyltransferase, EC 2.3.1.-
   UDP-3-O-(beta-hydroxymyristoyl)-D-glucosamine + HMA => H+ + UDP-2,3-bis(3-hydroxytetradecanoyl)glucosamine + ACP  (cytosol)
   Genes: peg.172

4. UDP-2,3-bis(3-hydroxytetradecanoyl)glucosamine diphosphatase, EC 3.6.1.-
   H2O + UDP-2,3-bis(3-hydroxytetradecanoyl)glucosamine => UMP + Lipid X  (cytosol)
   Genes: peg.523

5. UDP-2,3-bis(3-hydroxytetradecanoyl)-beta-D-glucosamine:2,3-bis-(3-, EC 2.4.1.182
   UDP-2,3-bis(3-hydroxytetradecanoyl)glucosamine + Lipid X <=> UDP + Lipid A disaccharide  (cytosol)
   Genes: peg.191

6. ATP:2,3,2',3'-tetrakis(3-hydroxytetradecanoyl)-D-glucosaminyl-beta-, EC 2.7.1.130
   ATP + Lipid A disaccharide <=> ADP + Lipid IV(A)  (cytosol)
   Genes: peg.648

7. 3-deoxy-D-manno-octulosonic acid transferase, EC 2.-.-.-
   CMP-KDO + Lipid IV(A) <=> CMP + KDO-lipid IV(A)  (cytosol)
   Genes: peg.14

8. 3-deoxy-D-manno-octulosonic acid transferase, EC 2.-.-.-
   CMP-KDO + KDO-lipid IV(A) <=> CMP + kdo2-lipid iva  (cytosol)
   Genes: peg.14

9. Endotoxin Synthesis (lauroyl transferase), EC 2.3.1.-
   kdo2-lipid iva + Dodecanoyl-ACP => Lauroyl-KDO2-lipid IV(A) + ACP  (cytosol)
   Genes: (peg.1364) or (peg.1732)

10. 2-Dehydro-3-deoxy-D-octonate-8-phosphate, EC 4.1.2.16
   H2O + Phosphoenolpyruvate + D-Arabinose5-phosphate => Phosphate + H+ + 3-Deoxy-D-manno-octulosonate8-phosphate  (cytosol)
   Genes: peg.1237

11. 3-Deoxy-D-manno-octulosonate-8-phosphate 8-phosphohydrolase, EC 3.1.3.45
   H2O + 3-Deoxy-D-manno-octulosonate8-phosphate => Phosphate + H+ + KDO  (cytosol)
   Genes: peg.336

12. CTP:3-deoxy-D-manno-octulosonate cytidylyltransferase, EC 2.7.7.38
   CTP + KDO => PPi + CMP-KDO  (cytosol)
   Genes: peg.651

13. D-Arabinose-5-phosphate ketol-isomerase, EC 5.3.1.13
   D-Arabinose5-phosphate <=> D-Ribulose5-phosphate  (cytosol)
   Genes: peg.335

Subsystem: KDO2-Lipid A biosynthesis